Cardiolipin Biosynthesis CL(18:4(6Z,9Z,12Z,15Z)/20:4(5Z,8Z,11Z,14Z)/20:3(11Z,14Z,17Z)/16:0) (SMP0250062)

Organism: Homo sapiens
Category: Metabolite Pathway / Metabolic

Reactions among these elements
1. Dihydroxyacetone phosphate + NADH => Glycerol 3-phosphate + NAD; catalysed by Glycerol-3-phosphate dehydrogenase [NAD(+)], cytoplasmic (GPD1)
2. Stearidonoyl-CoA + Glycerol 3-phosphate => Coenzyme A + LysoPA(18:4(6Z,9Z,12Z,15Z)/0:0); catalysed by Glycerol-3-phosphate acyltransferase (GPAM)
3. LysoPA(18:4(6Z,9Z,12Z,15Z)/0:0) + Arachidonyl-CoA => Coenzyme A + PA(18:4(6Z,9Z,12Z,15Z)/20:4(5Z,8Z,11Z,14Z)); catalysed by 1-Acyl-sn-glycerol-3-phosphate acyltransferase epsilon

Proteins
Glycerol-3-phosphate dehydrogenase [NAD(+)], cytoplasmic (GPD1, P21695); 1-Acyl-sn-glycerol-3-phosphate acyltransferase epsilon (AGPAT5, Q9NUQ2); Phosphatidate cytidylyltransferase 2 (CDS2, O95674); CDP-diacylglycerol--glycerol-3-phosphate 3-phosphatidyltransferase, mitochondrial (PGS1, Q32NB8); Phosphatidylglycerophosphatase and protein-tyrosine phosphatase 1 (PTPMT1, Q8WUK0); Cardiolipin synthase (CRLS1, Q9UJA2); Glycerol-3-phosphate acyltransferase

Genes in the diagram
GPAM

Metabolites
Arachidonyl-CoA; Coenzyme A; Cytidine monophosphate; Cytidine triphosphate; Dihydroxyacetone phosphate; Glycerol 3-phosphate; Hydrogen Ion; LysoPA(18:4(6Z,9Z,12Z,15Z)/0:0); NAD; NADH; PA(18:4(6Z,9Z,12Z,15Z)/20:4(5Z,8Z,11Z,14Z)); PG(16:0/16:0); Phosphate; Pyrophosphate; Stearidonoyl-CoA; Water

Summary
Cardiolipin (CL) is an important component of the inner mitochondrial membrane where it constitutes about 20% of the total lipid composition. It is essential for the optimal function of numerous enzymes that are involved in mitochondrial energy metabolism (Wikipedia). Cardiolipin biosynthesis occurs mainly in the mitochondria, but there also exists an alternative synthesis route for CDP-diacylglycerol that takes place in the endoplasmic reticulum. This second route may supplement this pathway. All membrane-localized enzymes are coloured dark green in the image. First, dihydroxyacetone phosphate (or glycerone phosphate) from glycolysis is used by the cytosolic enzyme glycerol-3-phosphate dehydrogenase [NAD(+)] to synthesize sn-glycerol 3-phosphate. Second, the mitochondrial outer membrane enzyme glycerol-3-phosphate acyltransferase esterifies an acyl-group to the sn-1 position of sn-glycerol 3-phosphate to form 1-acyl-sn-glycerol 3-phosphate (lysophosphatidic acid or LPA). Third, the enzyme 1-acyl-sn-glycerol-3-phosphate acyltransferase converts LPA into phosphatidic acid (PA or 1,2-diacyl-sn-glycerol 3-phosphate) by esterifying an acyl-group to the sn-2 position of the glycerol backbone. PA is then transferred to the inner mitochondrial membrane to continue cardiolipin synthesis. Fourth, magnesium-dependent phosphatidate cytidylyltransferase catalyzes the conversion of PA into CDP-diacylglycerol. Fifth, CDP-diacylglycerol--glycerol-3-phosphate 3-phosphatidyltransferase synthesizes phosphatidylglycerophosphate (PGP). Sixth, phosphatidylglycerophosphatase and protein-tyrosine phosphatase dephosphorylates PGP to form phosphatidylglycerol (PG). Last, cardiolipin synthase catalyzes the synthesis of cardiolipin by transferring a phosphatidyl group from a second CDP-diacylglycerol to PG. It requires a divalent metal cation cofactor.

References
PMID 16678169, PMID 21173190, PMID 22409430, PMID 16460752, PMID 24549054, PMID 7772607, PMID 14702039, PMID 17974005